Cardiolipin Biosynthesis CL(18:1(9Z)/16:1(9Z)/20:2(11Z,14Z)/16:0) (SMP0214318)

Organism: Homo sapiens
Category: Metabolic

Reactions among these elements:
1. Dihydroxyacetone phosphate + NADH => Glycerol 3-phosphate + NAD; enzyme: Glycerol-3-phosphate dehydrogenase [NAD(+)], cytoplasmic (GPD1)
2. Oleoyl-CoA + Glycerol 3-phosphate => Coenzyme A + LysoPA(18:1(9Z)/0:0); enzyme: Glycerol-3-phosphate acyltransferase (GPAM), glycerol-3-phosphate acyltransferase
3. LysoPA(18:1(9Z)/0:0) + Palmitoleyl-CoA => PA(18:1(9Z)/16:1(9Z)) + Coenzyme A; enzyme: 1-Acyl-sn-glycerol-3-phosphate acyltransferase epsilon (AGPAT5)
4. Cytidine triphosphate + PA(18:1(9Z)/16:1(9Z)) => Pyrophosphate + CDP-DG(18:1(9Z)/16:1(9Z)); enzyme: Phosphatidate cytidylyltransferase 2 (CDS2)
5. CDP-DG(18:1(9Z)/16:1(9Z)) + Glycerol 3-phosphate => PGP(18:1(9Z)/16:1(9Z)) + Cytidine monophosphate; enzyme: CDP-diacylglycerol--glycerol-3-phosphate 3-phosphatidyltransferase, mitochondrial (PGS1)

Proteins:
Glycerol-3-phosphate dehydrogenase [NAD(+)], cytoplasmic (GPD1, P21695); 1-Acyl-sn-glycerol-3-phosphate acyltransferase epsilon (AGPAT5, Q9NUQ2); Phosphatidate cytidylyltransferase 2 (CDS2, O95674); CDP-diacylglycerol--glycerol-3-phosphate 3-phosphatidyltransferase, mitochondrial (PGS1, Q32NB8); Phosphatidylglycerophosphatase and protein-tyrosine phosphatase 1 (PTPMT1, Q8WUK0); Cardiolipin synthase (CRLS1, Q9UJA2); Glycerol-3-phosphate acyltransferase

Genes in the diagram:
GPAM

Metabolites:
CDP-DG(18:1(9Z)/16:1(9Z)); Coenzyme A; Cytidine monophosphate; Cytidine triphosphate; Dihydroxyacetone phosphate; Glycerol 3-phosphate; Hydrogen Ion; LysoPA(18:1(9Z)/0:0); NAD; NADH; Oleoyl-CoA; PA(18:1(9Z)/16:1(9Z)); Palmitoleyl-CoA; PG(16:0/16:0); PGP(18:1(9Z)/16:1(9Z)); Phosphate; Pyrophosphate; Water

Description:
Cardiolipin (CL) is an important component of the inner mitochondrial membrane where it constitutes about 20% of the total lipid composition. It is essential for the optimal function of numerous enzymes that are involved in mitochondrial energy metabolism (Wikipedia). Cardiolipin biosynthesis occurs mainly in the mitochondria, but there also exists an alternative synthesis route for CDP-diacylglycerol that takes place in the endoplasmic reticulum. This second route may supplement this pathway. All membrane-localized enzymes are coloured dark green in the image. First, dihydroxyacetone phosphate (or glycerone phosphate) from glycolysis is used by the cytosolic enzyme glycerol-3-phosphate dehydrogenase [NAD(+)] to synthesize sn-glycerol 3-phosphate. Second, the mitochondrial outer membrane enzyme glycerol-3-phosphate acyltransferase esterifies an acyl-group to the sn-1 position of sn-glycerol 3-phosphate to form 1-acyl-sn-glycerol 3-phosphate (lysophosphatidic acid or LPA). Third, the enzyme 1-acyl-sn-glycerol-3-phosphate acyltransferase converts LPA into phosphatidic acid (PA or 1,2-diacyl-sn-glycerol 3-phosphate) by esterifying an acyl-group to the sn-2 position of the glycerol backbone. PA is then transferred to the inner mitochondrial membrane to continue cardiolipin synthesis. Fourth, magnesium-dependent phosphatidate cytidylyltransferase catalyzes the conversion of PA into CDP-diacylglycerol. Fifth, CDP-diacylglycerol--glycerol-3-phosphate 3-phosphatidyltransferase synthesizes phosphatidylglycerophosphate (PGP). Sixth, phosphatidylglycerophosphatase and protein-tyrosine phosphatase dephosphorylates PGP to form phosphatidylglycerol (PG). Last, cardiolipin synthase catalyzes the synthesis of cardiolipin by transferring a phosphatidyl group from a second CDP-diacylglycerol to PG. It requires a divalent metal cation cofactor.

References:
PMID 16678169, PMID 21173190, PMID 22409430, PMID 16460752, PMID 24549054, PMID 7772607, PMID 14702039, PMID 17974005